Nicotinate and nicotinamide metabolism in Gardnerella vaginalis 55152
Subsystem of 698955.3 (emmamglass/bacterialvaginosis_interactions), a genome-scale metabolic model of Gardnerella vaginalis 55152. It holds 12 reactions and 12 genes.
The model file names no subsystems; reactions are grouped by the subsystem or pathway that their identifiers have in BiGG, VMH, KEGG or MetaCyc, so a group may be only a fragment of its pathway.
The model names genes by KEGG entries, such as gvg:HMPREF0421_20594. These are probably homologs, not this organism's own genes.

1. Rxnbwi-19.X (rxn38696_c), EC 2.7.1.23
   ATP + NAD <=> NADP + ADP + H+  (cytosol)
   Genes: gvg:HMPREF0421_20594

2. NAD diphosphatase (rxn38181_c), EC 3.6.1.22, 3.6.1.9
   H2O + NAD => AMP + 2 H+ + Nicotinamide ribonucleotide  (cytosol)
   Genes: poc:NCTC13071_01717

3. Atp:Nicotinamide-Nucleotide Adenylyltransferase, Nucleus (rxn35311_c), EC 2.7.7.1, 2.7.7.18
   Nicotinamide ribonucleotide + ATP <=> NAD + PPi  (cytosol)
   Genes: mul:MUL_3692 or gvg:HMPREF0421_20862

4. Nicotinamide ribonucleotide phosphohydrolase (rxn30860_c), EC 3.1.3.5
   H2O + Nicotinamide ribonucleotide <=> Phosphate + N-Ribosylnicotinamide  (cytosol)
   Genes: bih:BIP78_1623

5. N-ribosylnicotinamide ribohydrolase (rxn15165_c), EC 3.2.2.-, 3.2.2.1
   N-Ribosylnicotinamide + H2O => Nicotinamide + beta-D-Ribofuranose + H+  (cytosol)
   Genes: gvg:HMPREF0421_21146 or gvh:HMPREF9231_1032

6. Nicotinamidase (rxn38280_c), EC 3.5.1.19, 3.5.1.4
   H2O + Nicotinamide <=> NH3 + Niacin  (cytosol)
   Genes: tep:TepRe1_1603

7. Nicotinate Phosphoribosyltransferase (rxn31946_c), EC 2.4.2.11
   PPi + Nicotinate ribonucleotide <=> PRPP + Niacin  (cytosol)
   Genes: aaxa:NCTC10138_01451 or gvh:HMPREF9231_0401

8. Nicotinamide-D-ribonucleotide amidohydrolase (rxn01669_c), EC 3.5.1.42
   H2O + Nicotinamide ribonucleotide <=> NH3 + Nicotinate ribonucleotide  (cytosol)
   Genes: gvg:HMPREF0421_20869

9. Atp:Nicotinamide-Nucleotide Adenylyltransferase, Nucleus (rxn35310_c), EC 2.7.7.1, 2.7.7.18
   ATP + Nicotinate ribonucleotide => Deamido-NAD + PPi  (cytosol)
   Genes: mul:MUL_3692 or gvg:HMPREF0421_20862

10. Nad(+) Synthase (Glutamine-Hydrolysing) (rxn33083_c), EC 6.3.5.1
   H2O + ATP + L-Glutamine + Deamido-NAD => NAD + PPi + AMP + L-Glutamate + 2 H+  (cytosol)
   Genes: gvg:HMPREF0421_20632

11. Deamino-NAD+ nucleotidohydrolase (rxn02154_c), EC 3.6.1.22, 3.6.1.9
   H2O + Deamido-NAD <=> AMP + 2 H+ + Nicotinate ribonucleotide  (cytosol)
   Genes: poc:NCTC13071_01717

12. Nicotinate D-ribonucleotide phosphohydrolase (rxn02400_c), EC 3.1.3.5
   H2O + Nicotinate ribonucleotide => Nicotinate D-ribonucleoside + Phosphate  (cytosol)
   Genes: bih:BIP78_1623

Genes: mul:MUL_3692, gvg:HMPREF0421_20862, aaxa:NCTC10138_01451, gvh:HMPREF9231_0401, gvg:HMPREF0421_21146, gvh:HMPREF9231_1032, tep:TepRe1_1603, bih:BIP78_1623, gvg:HMPREF0421_20594, gvg:HMPREF0421_20632, poc:NCTC13071_01717, gvg:HMPREF0421_20869